Phenylalanine, tyrosine and tryptophan biosynthesis in Aggregatibacter actinomycetemcomitans
Subsystem of KBase model GCF_001594265.1, a genome-scale metabolic model of Aggregatibacter actinomycetemcomitans. It holds 19 reactions and 18 genes.
The model file names no subsystems; reactions are grouped by the subsystem or pathway that their identifiers have in BiGG, VMH, KEGG or MetaCyc, so a group may be only a fragment of its pathway.

- ATP + Shikimate <-> ADP + H+ + 3-phosphoshikimate in the cytosol. ATP:shikimate 3-phosphotransferase (EC 2.7.1.71), encoded by ACT75_RS05485.
- Phosphoenolpyruvate + 3-phosphoshikimate <-> Phosphate + 5-O--1-Carboxyvinyl-3-phosphoshikimate in the cytosol. Phosphoenolpyruvate:3-phosphoshikimate 5-O-(1-carboxyvinyl)-transferase (EC 2.5.1.19), encoded by ACT75_RS02090.
- 5-O--1-Carboxyvinyl-3-phosphoshikimate -> Phosphate + Chorismate in the cytosol. 5-O-(1-Carboxyvinyl)-3-phosphoshikimate phosphate-lyase (chorismate-forming) (EC 4.2.3.5), encoded by ACT75_RS00605.
- L-Glutamine + Chorismate -> Pyruvate + L-Glutamate + H+ + Anthranilate in the cytosol. Chorismate pyruvate-lyase (amino-accepting) (EC 4.1.3.27), encoded by ACT75_RS11480 and ACT75_RS11475.
- Anthranilate + PRPP -> PPi + H+ + N-5-phosphoribosyl-anthranilate in the cytosol. N-(5-Phospho-D-ribosyl)anthranilate:pyrophosphate phosphoribosyl-transferase (EC 2.4.2.18), encoded by ACT75_RS11465.
- N-5-phosphoribosyl-anthranilate <-> 1-(2-carboxyphenylamino)-1-deoxyribulose 5-phosphate in the cytosol. N-(5-Phospho-beta-D-ribosyl)anthranilate ketol-isomerase (EC 5.3.1.24), encoded by ACT75_RS11450.
- H+ + 1-(2-carboxyphenylamino)-1-deoxyribulose 5-phosphate -> H2O + CO2 + Indoleglycerol phosphate in the cytosol. 1-(2-Carboxyphenylamino)-1-deoxy-D-ribulose-5-phosphate carboxy-lyase(cyclizing) (EC 4.1.1.48), encoded by ACT75_RS11450.
- Indoleglycerol phosphate <-> Glyceraldehyde3-phosphate + indol in the cytosol. (1S,2R)-1-C-(indol-3-yl)glycerol 3-phosphate D-glyceraldehyde-3-phosphate-lyase (EC 4.1.2.8, 4.2.1.20), encoded by ACT75_RS11395 and ACT75_RS11390.
- L-Serine + indol -> H2O + L-Tryptophan in the cytosol. L-serine hydro-lyase (adding indole; L-tryptophan-forming) (EC 4.2.1.122, 4.2.1.20), encoded by ACT75_RS11395 and ACT75_RS11390.
- NH3 + Chorismate -> H2O + Pyruvate + H+ + Anthranilate in the cytosol. chorismate pyruvate-lyase (amino-accepting; anthranilate-forming) (EC 4.1.3.27), encoded by ACT75_RS11480 and ACT75_RS11475.
- Chorismate -> Prephenate in the cytosol. Chorismate pyruvatemutase (EC 5.4.99.5), no gene assigned.
- NAD + Prephenate -> NADH + CO2 + p-hydroxyphenylpyruvate in the cytosol. Prephenate:NAD+ oxidoreductase(decarboxylating) (EC 1.3.1.12), encoded by ACT75_RS01195.
- NADP + Prephenate -> NADPH + CO2 + p-hydroxyphenylpyruvate in the cytosol. Prephenate:NADP+ oxidoreductase(decarboxylating) (EC 1.3.1.13), encoded by ACT75_RS01195.
- H+ + Prephenate -> H2O + CO2 + Phenylpyruvate in the cytosol. prephenate hydro-lyase (decarboxylating; phenylpyruvate-forming) (EC 4.2.1.51, 4.2.1.91), encoded by ACT75_RS08060.
- Oxaloacetate + Pretyrosine <-> L-Aspartate + Prephenate in the cytosol. L-arogenate:2-oxoglutarate aminotransferase (EC 2.6.1.57, 2.6.1.78), encoded by ACT75_RS02180 or ACT75_RS02070.
- NADP + Shikimate <-> NADPH + H+ + 3-Dehydroshikimate in the cytosol. Shikimate:NADP+ 3-oxidoreductase (EC 1.1.1.25, 1.1.1.282), encoded by ACT75_RS04795 or ACT75_RS01005.
- H2O + Phosphoenolpyruvate + D-Erythrose4-phosphate -> Phosphate + DAHP in the cytosol. Phosphoenolpyruvate:D-erythrose-4-phosphate C-(1-carboxyvinyl)transferase (phosphate hydrolysing, 2-carboxy-2-oxoethyl-forming) (EC 2.5.1.54, 4.1.2.15), encoded by ACT75_RS10955.
- DAHP -> Phosphate + 5-Dehydroquinate in the cytosol. 2-Dehydro-3-deoxy-D-arabino-heptonate 7-phosphate phosphate-lyase (cyclyzing) (EC 4.2.3.4), encoded by ACT75_RS05490.
- 5-Dehydroquinate -> H2O + 3-Dehydroshikimate in the cytosol. 3-Dehydroquinate hydro-lyase (EC 4.2.1.10), encoded by ACT75_RS07100.

Genes: ACT75_RS11395, ACT75_RS11390, ACT75_RS05485, ACT75_RS01195, ACT75_RS05490, ACT75_RS11480, ACT75_RS11475, ACT75_RS04795, ACT75_RS01005, ACT75_RS08060, ACT75_RS00605, ACT75_RS02180, ACT75_RS02070, ACT75_RS11450, ACT75_RS11465, ACT75_RS02090, ACT75_RS07100, ACT75_RS10955